Glutathione metabolism in Clostridium perfringens (metagenomic species pangenome msp_0792)
Subsystem of Gut microbiome atlas model msp_0792, a genome-scale metabolic model of Clostridium perfringens (metagenomic species pangenome msp_0792). It holds 11 reactions.
The model file names no subsystems; reactions are grouped by the subsystem or pathway that their identifiers have in BiGG, VMH, KEGG or MetaCyc, so a group may be only a fragment of its pathway.

reaction | equation | compartment | EC | gene rule | PMID
Isocitrate:NADP+ oxidoreductase (decarboxylating) | NADP + Isocitrate -> NADPH + CO2 + 2-Oxoglutarate | cytosol | 1.1.1.42 | - | -
(5-L-Glutamyl)-L-amino-acid 5-glutamyltransferase (cyclizing) | (5-L-Glutamyl)-L-amino acid -> 5-Oxoproline + L-Amino acid | cytosol | 2.3.2.4 | - | -
S-adenosylmethioninamine:cadaverine 3-aminopropyltransferase | S-Adenosylmethioninamine + Cadaverine -> H+ + 5-Methylthioadenosine + Aminopropylcadaverine | cytosol | 2.5.1.16 | - | -
glutathione:NADP+ oxidoreductase | NADPH + H+ + Oxidized glutathione -> NADP + 2 GSH | cytosol | 1.6.4.2, 1.8.1.7 | - | -
Glutathione:hydrogen-peroxide oxidoreductase | H2O2 + 2 GSH -> 2 H2O + Oxidized glutathione | cytosol | 1.11.1.9 | - | -
glutathione hydralase (periplasmic) | H2O + GSH <-> L-Glutamate + Cys-Gly | cytosol | 2.3.2.2, 3.4.11.4 | - | -
L-Glutamate:L-cysteine gamma-ligase (ADP-forming) | ATP + L-Glutamate + L-Cysteine -> ADP + Phosphate + H+ + gamma-Glutamylcysteine | cytosol | 6.3.2.2 | - | -
(5-L-Glutamyl)-L-amino-acid 5-glutamyltransferase (cyclizing) | gamma-Glutamylcysteine -> L-Cysteine + 5-Oxoproline | cytosol | 2.3.2.4 | - | -
membrane alanyl aminopeptidase | H2O + Cys-Gly <-> Glycine + L-Cysteine | cytosol | 3.4.11.2, 3.4.11.1, 3.4.11.23, 3.4.13.3 | - | -
2'-deoxyribonucleoside-diphosphate:tryparedoxin-disulfide | H2O + 2'-Deoxyribonucleoside diphosphate + Tryparedoxin disulfide -> 2 H+ + Ribonucleoside diphosphate + Tryparedoxin | cytosol | 1.17.4.1 | - | -
2'-deoxyribonucleoside-diphosphate:trypanothione-disulfide | TSH + Ribonucleoside diphosphate -> H2O + TSST + 2'-Deoxyribonucleoside diphosphate | cytosol | 1.17.4.1 | - | -